One subsystem of AGORA2 Escherichia coli KTE169, a genome-scale metabolic model of Escherichia coli KTE169, version 2.01: 35 reactions and 42 genes.

1. 2-Aryl-2-methylmalonate carboxy-lyase
   2-Aryl-2-methylmalonate + H+ <=> 2-Arylpropionate + CO2  (cytosol)
   Genes: A31M_RS08665 or WP_001283513.1

2. alcophosphamide:NAD+ oxidoreductase
   Aldophosphamide + H+ + NADH <=> Alcophosphamide + NAD+  (cytosol)
   Genes: A31M_RS00480 or WP_001058819.1 or A31M_RS17335 or A31M_RS13140 or A31M_RS19010 or A31M_RS20880 or A31M_RS14020 or WP_000234751.1 or WP_000737378.1 or A31M_RS01995

3. 2-carboxybenzaldehyde dehydrogenase
   H2O + NAD+ + o-Formylbenzoic acid <=> 2 H+ + NADH + Phthalate  (cytosol)
   Genes: A31M_RS02795 or WP_000799949.1 or WP_001289178.1

4. Cyclohexylamine:oxygen oxidoreductase (deaminating)
   Cyclohexylamine + H2O + O2 => Cyclohexanone + Hydrogen peroxide + Ammonium  (cytosol)
   Genes: WP_001094477.1 or A31M_RS07545

5. cis-3-Chloro-2-propene-1-ol:NAD+ oxidoreductase
   cis-3-Chloro-2-propene-1-ol + NAD+ <=> cis-3-Chloroallyl aldehyde + H+ + NADH  (cytosol)
   Genes: A31M_RS20880 or A31M_RS19010 or WP_001058819.1 or A31M_RS00480 or A31M_RS17335 or A31M_RS13140 or A31M_RS01995 or A31M_RS14020 or WP_000234751.1 or WP_000737378.1

6. Cephalosporin-C acetylhdrolase
   Cephalosporin C + H2O <=> Acetate + Deacetylcephalosporin C + H+  (cytosol)
   Genes: WP_001298606.1

7. Malonyl-CoA:3,4-dichloroaniline N-malonyltransferase
   3,4-Dichloroaniline + Malonyl-CoA <=> N-(3,4-Dichlorophenyl)-malonamate + CoA  (cytosol)
   Genes: A31M_RS13215 or WP_000187876.1

8. Dichloromethane chloride-lyase (chloride-hydrolysing)
   Dichloromethane + H2O <=> 2 Hydrochloric Acid + formaldehyde  (cytosol)
   Genes: WP_000281691.1 or A31M_RS04650 or A31M_RS00930

9. formaldehyde:NAD+ oxidoreductase (mycothiol-formylating)
   formaldehyde + Mycothiol + NAD+ <=> H+ + NADH + S-Formylmycothiol  (cytosol)
   Genes: WP_000799949.1 or A31M_RS02795 or WP_001289178.1

10. 5,6-dihydro-5-fluorouracil amidohydrolase
   5,6-Dihydro-5-fluorouracil + H2O <=> alpha-Fluoro-beta-ureidopropionic acid + H+  (cytosol)
   Genes: A31M_RS21440 or A31M_RS10690

11. 5-deoxy-5-fluorocytidine aminohydrolase
   5-Deoxy-5-fluorocytidine + H2O + H+ <=> 5-Deoxy-5-fluorouridine + Ammonium  (cytosol)
   Genes: A31M_RS18120

12. N-Formimino-L-aspartate iminohydrolase
   H2O + N-Formimino-L-aspartate <=> N-Formyl-L-aspartate + Ammonium  (cytosol)
   Genes: A31M_RS18190

13. ATP:5-fluorodeoxyuridine 5-phosphotransferase
   5-Fluorodeoxyuridine + ATP <=> 5-Fluorodeoxyuridine monophosphate + ADP  (cytosol)
   Genes: WP_001173653.1

14. fluoroacetaldehyde:L-threonine aldehydetransferase
   Fluoroacetaldehyde + L-threonine <=> 4-Fluoro-L-threonine + Acetaldehyde  (cytosol)
   Genes: WP_000237951.1

15. ATP:5-fluorouridine 5-phosphotransferase
   5-Fluorouridine + ATP <=> 5-Fluorouridine monophosphate + ADP  (cytosol)
   Genes: WP_001350149.1 or A31M_RS06570

16. 5-fluorouridine monophosphate:diphosphate phospho-alpha-D-ribosyl-transferase
   5-Fluorouracil + H+ + 5-Phospho-alpha-D-ribose 1-diphosphate <=> 5-Fluorouridine monophosphate + Diphosphate  (cytosol)
   Genes: A31M_RS08885 or WP_000334223.1

17. ATP:guanidinoethyyl-methyl-phosphate phosphotransferase
   ATP + Guanidinoethyl methyl phosphate <=> ADP + H+ + N-Phosphoguanidinoethyl methyl phosphate  (cytosol)
   Genes: A31M_RS08135 or WP_001296288.1

18. 4-Hydroxybenzoylformate carboxy-lyase
   4-Hydroxybenzoylformate + H+ <=> 4-Hydroxybenzaldehyde (iJN746) + CO2  (cytosol)
   Genes: A31M_RS0125055

19. Trichloroethanol:NAD+ Oxidoreductase, EC 1.1.1.1
   Chloral Hydrate + H+ + NADH => Trichloroethanol + H2O + NAD+  (cytosol)
   Genes: A31M_RS00480 or WP_001058819.1 or A31M_RS13140 or A31M_RS17335 or A31M_RS19010 or A31M_RS20880 or WP_000234751.1 or A31M_RS14020 or WP_000737378.1 or A31M_RS01995

20. 4-Hydroxymethylsalicylaldehyde: NAD+ Oxidoreductase
   2-Hydroxy-4-hydroxymethyl-benzaldehyde + H2O + NAD+ <=> 4-Hydroxymethylsalicylate + 2 H+ + NADH  (cytosol)
   Genes: WP_000799949.1 or A31M_RS02795 or WP_001289178.1

21. 1-Hydroxy-2-naphthaldehyde: NAD+ Oxidoreductase
   1-Hydroxy-2-naphthaldehyde + H2O + NAD+ <=> 1-Hydroxy-2-naphthoate + 2 H+ + NADH  (cytosol)
   Genes: A31M_RS02795 or WP_000799949.1 or WP_001289178.1

22. 2-hydroxy-6-oxocyclohexane-1-carbonyl-CoA hydrolase (decyclizing)
   6-Oxo-2-hydroxycyclohexane-1-carboxyl-CoA + H2O <=> 3-Hydroxypimelyl-CoA + H+  (cytosol)
   Genes: A31M_RS18935 or A31M_RS09660

23. 4-hydroxy-5-phenyltetrahydro-1,3-oxazin-2-one:NAD+ oxidoreductase
   4-Hydroxy-5-phenyltetrahydro-1,3-oxazin-2-one + NAD+ <=> 5-Phenyl-1,3-oxazinane-2,4-dione + H+ + NADH  (cytosol)
   Genes: A31M_RS19010 or A31M_RS20880 or A31M_RS13140 or WP_001058819.1 or A31M_RS00480 or A31M_RS17335 or A31M_RS01995 or WP_000737378.1 or A31M_RS14020 or WP_000234751.1

24. 3-Isopropylbut-3-enoyl-CoA thioesterase
   3-Isopropylbut-3-enoyl-CoA + H2O <=> 3-Isopropylbut-3-enoic acid + CoA + 2 H+  (cytosol)
   Genes: A31M_RS18935 or A31M_RS09660

25. 2-Ketocyclohexane-1-carboxyl-CoA Hydrolase
   2-Oxocyclohexane-1-carbonyl-CoA + H2O <=> 2 H+ + Pimeloyl-CoA  (cytosol)
   Genes: A31M_RS18935 or A31M_RS09660

26. ATP:5-methyldeoxycytidine-5-phosphate phosphotransferase
   ATP + Deoxy-5-methylcytidylate <=> 5-Methyldeoxycytidine diphosphate + ADP  (cytosol)
   Genes: WP_000224573.1

27. 3-Methylsalicylaldehyde: NAD+ Oxidoreductase
   H2O + 2-Hydroxy-3-methylbenzaldehyde + NAD+ <=> 3-Methylsalicylate + 2 H+ + NADH  (cytosol)
   Genes: WP_000799949.1 or A31M_RS02795 or WP_001289178.1

28. 1-Naphthaldehyde: NAD+ Oxidoreductase
   1-Naphthaldehyde + H2O + NAD+ <=> alpha-Naphthoic acid + 2 H+ + NADH  (cytosol)
   Genes: WP_001289178.1 or WP_000799949.1 or A31M_RS02795

29. 2-Naphthaldehyde: NAD+ Oxidoreductase
   2-Naphthaldehyde + H2O + NAD+ <=> beta-Naphthoic acid + 2 H+ + NADH  (cytosol)
   Genes: WP_001289178.1 or A31M_RS02795 or WP_000799949.1

30. Penicillin hydrolase
   H2O + Penicillin <=> H+ + Penicilloic acid  (cytosol)
   Genes: A31M_RS10690 or A31M_RS21440

31. Penicillin G Hydrolase
   H2O + Penicillin G => Benzylpenicilloic acid + H+  (cytosol)
   Genes: A31M_RS21440 or A31M_RS10690

32. 2-phenyl-1,3-propanediol monocarbamate:NAD+ oxidoreductase
   2-Phenyl-1,3-propanediol monocarbamate + NAD+ <=> 3-Carbamoyl-2-phenylpropionaldehyde + H+ + NADH  (cytosol)
   Genes: A31M_RS00480 or WP_001058819.1 or A31M_RS17335 or A31M_RS13140 or A31M_RS20880 or A31M_RS19010 or WP_000737378.1 or WP_000234751.1 or A31M_RS14020 or A31M_RS01995

33. trans-3-Chloro-2-propene-1-ol:NAD+ oxidoreductase
   NAD+ + trans-3-Chloro-2-propene-1-ol <=> H+ + NADH + trans-3-Chloroallyl aldehyde  (cytosol)
   Genes: WP_000737378.1 or A31M_RS14020 or WP_000234751.1 or A31M_RS01995 or A31M_RS00480 or WP_001058819.1 or A31M_RS13140 or A31M_RS17335 or A31M_RS20880 or A31M_RS19010

34. 6-thioinosine 5-monophosphate:NAD+ oxidoreductase
   6-Thioinosine 5-monophosphate + H2O + NAD+ <=> 6-Thioxanthine 5-monophosphate + H+ + NADH  (cytosol)
   Genes: WP_001296289.1

35. ATP:viomycin O-phosphotransferase
   ATP + Viomycin <=> ADP + H+ + O-Phosphoviomycin  (cytosol)
   Genes: WP_000002907.1 or A31M_RS22485

Subsystem: Xenobiotics metabolism